One subsystem of Ruminococcus flavefaciens_17 (mohammadrezazargar/cowmunity1.0), a genome-scale metabolic model of Ruminococcus flavefaciens 17: 9 reactions and 6 genes.
The model file names no subsystems; reactions are grouped by the subsystem or pathway that their identifiers have in BiGG, VMH, KEGG or MetaCyc, so a group may be only a fragment of its pathway.

1. Isopentenyl-diphosphate delta3-delta2-isomerase, EC 5.3.3.2
   DMAPP → Isopentenyldiphosphate  (cytosol_0)
   Genes: unknown gene

2. Dimethylallyl-diphosphate:isopentenyl-diphosphate, EC 2.5.1.1
   Isopentenyldiphosphate + DMAPP → PPi + H+ + Geranyldiphosphate  (cytosol_0)
   Genes: unknown genes and fig|1030842.4.peg.914

3. Geranyl-diphosphate:isopentenyl-diphosphate geranyltrans-transferase, EC 2.5.1.10
   Isopentenyldiphosphate + Geranyldiphosphate → PPi + H+ + Farnesyldiphosphate  (cytosol_0)
   Genes: unknown genes and fig|1030842.4.peg.914) or fig|1030842.4.peg.914

4. trans,trans-Farnesyl-diphosphate:isopentenyl-diphosphate farnesyltranstransferase, EC 2.5.1.29
   Isopentenyldiphosphate + Farnesyldiphosphate → PPi + H+ + Geranylgeranyl diphosphate  (cytosol_0)
   Genes: fig|1030842.4.peg.716

5. Undecaprenyl diphosphate synthase, EC 2.5.1.31
   8 Isopentenyldiphosphate + Farnesyldiphosphate ⇌ 8 PPi + 8 H+ + Bactoprenyl diphosphate  (cytosol_0)
   Genes: fig|1030842.4.peg.652

6. CTP: 2-C-Methyl-D-erythritol 4-phosphate cytidylyltransferase, EC 2.7.7.60
   CTP + 2-C-methyl-D-erythritol4-phosphate ⇌ PPi + 4--cytidine5-diphospho-2-C-methyl-D-erythritol  (cytosol_0)
   Genes: fig|1030842.4.peg.2439

7. ATP:4-(Cytidine 5'-diphospho)-2-C-methyl-D-erythritol 2-phosphotransferase, EC 2.7.1.148
   ATP + 4--cytidine5-diphospho-2-C-methyl-D-erythritol ⇌ ADP + H+ + 2-phospho-4--cytidine5-diphospho-2-C-methyl-D-erythritol  (cytosol_0)
   Genes: fig|1030842.4.peg.3011

8. 2-Phospho-4-(cytidine 5'-diphospho)-2-C-methyl-D-erythritol CMP-lyase (cyclizing), EC 4.6.1.12
   CMP + 2-C-methyl-D-erythritol2-4-cyclodiphosphate → 2-phospho-4--cytidine5-diphospho-2-C-methyl-D-erythritol  (cytosol_0)

9. 1-Deoxy-D-xylulose-5-phosphate isomeroreductase, EC 1.1.1.267
   NADP + 2-C-methyl-D-erythritol4-phosphate ⇌ NADPH + H+ + 1-deoxy-D-xylulose5-phosphate  (cytosol_0)
   Genes: fig|1030842.4.peg.654

Genes: fig|1030842.4.peg.914, fig|1030842.4.peg.716, fig|1030842.4.peg.2439, fig|1030842.4.peg.3011, fig|1030842.4.peg.654, fig|1030842.4.peg.652

Subsystem: Terpenoid backbone biosynthesis